Cysteine and methionine metabolism in Homo sapiens
Subsystem of blankName (saracardoso/Metabolic_Models), a genome-scale metabolic model of Homo sapiens. It holds 40 reactions and 39 genes.

- H2O + SAH => adenosine + homocysteine in the cytosol. MAR03877 (EC 3.3.1.1), encoded by AHCY or AHCYL2 or AHCYL1. PMID 8093102.
- homocysteine + serine => H2O + L-cystathionine in the cytosol. MAR03879 (EC 4.2.1.22), encoded by CBS. PMID 681363.
- H2O + L-cystathionine => 2-oxobutyrate + cysteine + H+ + NH3 in the cytosol. MAR03881 (EC 4.4.1.1), encoded by CTH. PMID 10212249, 629532. Closed in the default model.
- AKG + cysteine <=> glutamate + mercaptopyruvate in the cytosol. MAR03912 (EC 2.6.1.1, 2.6.1.3), encoded by GOT1 or GOT2. PMID 7426616, 7719646.
- 4-methylthio-2-oxobutanoic acid + glutamate => AKG + methionine in the cytosol. MAR05391 (EC 2.6.1.5), encoded by TAT. Closed in the default model.
- 3-sulfopyruvate + glutamate <=> AKG + L-cysteate in the cytosol. MAR08066 (EC 2.6.1.1, 2.6.1.3), encoded by GOT1 or GOT2.
- ATP + H2O + methionine => Pi + PPi + SAM in the cytosol. MAR03875 (EC 2.5.1.6), encoded by MAT2B or MAT1A or MAT2A. PMID 7213623.
- H2O + methionine + O2 => 4-methylthio-2-oxobutanoic acid + H+ + H2O2 + NH3 in the cytosol. MAR05390 (EC 1.4.3.2), encoded by IL4I1. Closed in the default model.
- methionine + pyruvate => alanine + 4-Methyl-Thio-Oxo-Butyrate in the cytosol. Methionine Transaminase (EC 3.1.1.3), no gene assigned. PMID 1770796, 3689352, 7848263, 619045. Closed in the default model.
- H+ + 4-Methyl-Thio-Oxo-Butyrate => CO2 + 3-Methyl-Thio-Propionate in the cytosol. Methionine Decarboxylase (EC 3.1.1.3), no gene assigned. PMID 100496, 619045. Closed in the default model.
- H+ + mercaptopyruvate + sulfite => H2S2O3 + pyruvate in the cytosol. MAR03928 (EC 2.8.1.2), encoded by MPST or TST. PMID 1953758, 851908. Closed in the default model.
- cysteine + H2O <=> H+ + H2S + NH4+ + pyruvate in the cytosol. L-Cysteine L-Homocysteine-Lyase (Deaminating) (EC 4.4.1.1), encoded by CTH. PMID 10212249, 629532.
- H+ + H2S + serine => cysteine + H2O in the cytosol. MAR04323 (EC 4.2.1.22), encoded by CBS. PMID 681363. Closed in the default model.
- cystine + H+ + NADH <=> 2 cysteine + NAD+ in the cytosol. MAR03996 (EC 1.8.1.6), no gene assigned.
- cysteine + H2O => 2 H+ + H2S + NH3 + pyruvate in the cytosol. MAR04302 (EC 4.4.1.1, 4.4.1.8), encoded by CTH. PMID 10212249, 629532. Closed in the default model.
- 3-mercaptolactate + cysteine + NAD+ => 3-mercaptolactate-cysteine-disulfide + H+ + NADH in the cytosol. MAR08685, no gene assigned. Closed in the default model.
- cysteine + H+ + sulfite => S-Sulfo-L-Cysteine in the cytosol. Formation of Sulfocysteine, no gene assigned. PMID 2621485. Closed in the default model.
- mercaptopyruvate + sulfite => pyruvate + thiosulfate in the cytosol. MAR06515 (EC 2.8.1.2), encoded by MPST or TST.
- hydrogen-cyanide + mercaptopyruvate => H+ + pyruvate + thiocyanate in the cytosol. MAR06518 (EC 2.8.1.2), encoded by MPST or TST.
- 5-methyl-THF + homocysteine => H+ + methionine + THF in the cytosol. MAR03917 (EC 2.1.1.13), encoded by MTR. PMID 7961628, 9013615.
- H2O + homocysteine-thiolactone <=> H+ + homocysteine in the cytosol. MAR03920 (EC 3.1.1.2), encoded by PON1 or PON3 or PON2. PMID 12234471, 11226414.
- 2 GSH + L-Homocystine <=> GSSG + 2 homocysteine in the cytosol. Formation of Homocystine, no gene assigned. PMID 6808450, 24302617.
- H2O + N-acetylmethionine => acetate + methionine in the cytosol. MAR03919 (EC 3.5.1.14), encoded by ABHD14A-ACY1 or ACY1. PMID 9518469. Closed in the default model.
- cystine + H+ + NADPH => 2 cysteine + NADP+ in the cytosol. MAR03995 (EC 1.8.1.9), encoded by ATG9B or TXNRD2 or TXNRD3 or TXNRD1. PMID 18042542. Closed in the default model.
- PAPS + thioredoxin => 2 H+ + oxidized thioredoxin + PAP + sulfite in the cytosol. MAR05381, encoded by SULT1A3.
- methylthioribose-1p => S-methyl-5-thio-D-ribulose-1-phosphate in the cytosol. MAR05385 (EC 5.3.1.23), encoded by MRI1.
- S-methyl-5-thio-D-ribulose-1-phosphate => 2,3-diketo-5-methylthiopentyl-1-phosphate + H2O in the cytosol. MAR05386 (EC 4.2.1.109), encoded by APIP.
- 2,3-diketo-5-methylthiopentyl-1-phosphate + H2O => 1,2-dihydroxy-5-(methylthio)pent-1-en-3-one + Pi in the cytosol. Acireductone Synthase (EC 3.1.3.77), encoded by ENOPH1. PMID 21749716.
- 1,2-dihydroxy-5-(methylthio)pent-1-en-3-one + O2 => 4-methylthio-2-oxobutanoic acid + formate + 2 H+ in the cytosol. Acireductone Dixoygenase 1 (EC 1.13.11.54), encoded by ADI1. PMID 21749716.
- CoA + H+ + N-acetylmethionine => acetyl-CoA + methionine in the mitochondria. MAR05418 (EC 2.3.1.1), encoded by NAGS. PMID 12594532, 12459178. Closed in the default model.
- CoA + H+ + N-acetyl-L-cysteine <=> acetyl-CoA + cysteine in the mitochondria. MAR05419 (EC 2.3.1.1), encoded by NAGS. PMID 8898873, 7126172.
- 3-mercaptolactate + NAD+ => H+ + mercaptopyruvate + NADH in the cytosol. MAR06519 (EC 1.1.1.27), encoded by LDHB or UEVLD or LDHC or LDHAL6A or LDHAL6B. Closed in the default model.
- hydrogen-cyanide + thiosulfate => H+ + sulfite + thiocyanate in the mitochondria. MAR06520 (EC 2.8.1.1), encoded by MPST or TST. PMID 1953758, 9070219. Closed in the default model.
- H2O + O2 + sulfite => H2O2 + sulfate in the mitochondria. MAR04189 (EC 1.8.3.1), encoded by SUOX. PMID 12763039, 16475804, 17459792. Closed in the default model.
- dehydroalanine + NADPH + PAPS => L-cysteate + NADP+ + PAP in the cytosol. MAR08062, encoded by SULT1A3. Closed in the default model.
- (S)-3-sulfolactate + NAD+ <=> 3-sulfopyruvate + H+ + NADH in the cytosol. MAR08068 (EC 1.1.1.37), encoded by MDH1 or MDH1B.
- (S)-3-sulfolactate + NAD+ <=> 3-sulfopyruvate + H+ + NADH in the mitochondria. MAR08069 (EC 1.1.1.37), encoded by MDH2.
- 3-sulfopyruvate + glutamate <=> AKG + L-cysteate in the mitochondria. MAR08067 (EC 2.6.1.1, 2.6.1.3), encoded by GOT2.
- cystine + 2 GSH => 2 cysteine + GSSG in the cytosol. MAR08682, no gene assigned. Closed in the default model.
- O2 + 2 hypotaurine => 2 taurine in the extracellular. Hypotaurine Oxidase, Extracellular, no gene assigned. Closed in the default model.